1382924.3 (emmamglass/PATHGENN): Nitrogen metabolism
Organism: Helicobacter pylori oki422
4 reactions and 6 genes.
The model file names no subsystems; reactions are grouped by the subsystem or pathway that their identifiers have in BiGG, VMH, KEGG or MetaCyc, so a group may be only a fragment of its pathway.
Identifiers like hpyf:HPOKI422_06590 are KEGG genes, often of other species, which seem to stand in for this genome's matching genes.

reaction | equation | compartment | EC | gene rule | PMID
ATP:carbamate phosphotransferase | Carbamate + ATP ⇌ ADP + Carbamoylphosphate | cytosol | 2.7.2.2 | hpyf:HPOKI422_06590 or haxi:HAALTHF_04080n or hpyf:HPOKI422_04815 | -
ethylnitronate:oxygen 2-oxidoreductase (nitrite-forming) | Ethylnitronate + FMNH2 + O2 + H+ ⇌ FMN + Nitrite + H2O + Acetaldehyde | cytosol | 1.13.12.16 | hpp:HPP12_0782 | -
ammonium-hydroxide:NADP+ oxidoreductase | 3 NADH + 4 H+ + Nitrite → NH4OH + H2O + 3 NAD | cytosol | 1.7.1.4 | pca:Pcar_2879 | -
reduced ferredoxin:dinitrogen oxidoreductase (ATP-hydrolysing) | N2 + 16 H2O + 16 ATP + 8 Reducedferredoxin ⇌ 16 ADP + 16 Phosphate + 2 NH3 + 6 H+ + 8 Oxidizedferredoxin + H2 | cytosol | 1.18.6.1 | cfm:BJL90_12460 | -